One subsystem of Path2Models BMID000000141662, a genome-scale metabolic model of Lactococcus lactis subsp. lactis (strain KF147): 4 reactions and 4 genes.
The model assigns no subsystems; reactions are grouped by the KEGG pathway of their KEGG reaction, so a group may be only a fragment of its pathway. Arrows are two-way because the pipeline did not curate directions.

1. dTDP-6-deoxy-L-talose:NADP+ 4-oxidoreductase, EC 1.1.1.133, 1.1.1.134
   H(+) + dTDP-4-dehydro-6-deoxy-L-mannose(2-) + NADPH ⇌ NADP(+) + dTDP-6-deoxy-beta-L-mannose  (intracellular)
   Genes: LLKF_0194

2. dTDP-4-dehydro-6-deoxy-D-glucose 3,5-epimerase, EC 5.1.3.13
   dTDP-4-dehydro-6-deoxy-L-mannose(2-) ⇌ dTDP-4-dehydro-6-deoxy-alpha-D-glucose  (intracellular)
   Genes: LLKF_0191

3. dTDPglucose 4,6-hydro-lyase, EC 4.2.1.46
   H2O + dTDP-4-dehydro-6-deoxy-alpha-D-glucose ⇌ dTDP-alpha-D-glucose  (intracellular)
   Genes: LLKF_0193

4. dTTP:alpha-D-glucose-1-phosphate thymidylyltransferase, EC 2.7.7.24, 2.7.7.33
   H(+) + diphosphate(3-) + dTDP-alpha-D-glucose ⇌ H(+) + dTTP(3-) + alpha-D-glucose 1-phosphate(2-)  (intracellular)
   Genes: LLKF_0189

Genes: LLKF_0194, LLKF_0191, LLKF_0193, LLKF_0189

Subsystem: Polyketide sugar unit biosynthesis